AGORA2 Streptococcus pneumoniae GA47033: Lysine metabolism
Organism: Streptococcus pneumoniae GA47033
8 reactions and 8 genes.

reaction | equation | compartment | EC | gene rule | PMID
4-hydroxy-tetrahydrodipicolinate synthase | L-Aspartate 4-semialdehyde + Pyruvate <-> 4-hydroxy-tetrahydrodipicolinate + H2O + H+ | cytosol | - | 760828.3.1246.peg or 760828.3.506.peg | -
4-hydroxy-tetrahydrodipicolinate reductase | 4-hydroxy-tetrahydrodipicolinate + H+ + NADH <-> H2O + NAD+ + 2,3,4,5-Tetrahydrodipicolinate | cytosol | - | 760828.3.1004.peg | -
L,L-diaminopimelate aminotransferase (irreversible) | L-glutamate + H2O + H+ + 2,3,4,5-Tetrahydrodipicolinate -> LL-2,6-Diaminoheptanedioate + 2-Oxoglutarate | cytosol | - | 760828.3.97.peg | -
Acetyl-L,L-diaminopimelate aminotransferase | 2-Oxoglutarate + N6-Acetyl-LL-2,6-diaminoheptanedioate <-> N Acetyl L 2 amino 6 oxopimelate + L-glutamate | cytosol | 2.6.1.- | 760828.3.98.peg | -
2,3,4,5-Tetrahydrodipicolinate conversion to L-2-Amino-6-oxopimelate (spontaneous) | H2O + H+ + 2,3,4,5-Tetrahydrodipicolinate -> L-2-Amino-6-oxopimelate | cytosol | - | - | -
N-acetyl-L,L-diaminopimelate deacetylase irreversible | H2O + N6-Acetyl-LL-2,6-diaminoheptanedioate -> LL-2,6-Diaminoheptanedioate + Acetate | cytosol | - | SPAR87_RS03920 | -
diaminopimelate decarboxylase | meso-2,6-Diaminoheptanedioate + H+ -> CO2 + L-lysine | cytosol | 4.1.1.20 | SPAR87_RS10270 | -
lysine decarboxylase | H+ + L-lysine -> 1,5-Diaminopentane + CO2 | cytosol | 4.1.1.18 | SPAR87_RS05410 | -